2702.181 (emmamglass/Gardnerella_Pangenome): Valine, leucine and isoleucine biosynthesis
Organism: Gardnerella vaginalis
3 reactions and 3 genes.
The model file names no subsystems; reactions are grouped by the subsystem or pathway that their identifiers have in BiGG, VMH, KEGG or MetaCyc, so a group may be only a fragment of its pathway.
Gene identifiers with a prefix, such as gva:HMPREF0424_1043, appear to be sequence matches in KEGG and can belong to other species.

reaction | equation | compartment | EC | gene rule | PMID
rxn27667_c: Acetolactate Synthase | Pyruvate + H+ + 2-Oxobutyrate <-> CO2 + 2-Aceto-2-hydroxybutanoate | cytosol | 2.2.1.6 | gva:HMPREF0424_1043 | -
rxn30334_c: (S)-2-acetolactate pyruvate-lyase (carboxylating) | 2 Pyruvate + H+ -> CO2 + (2S)-2-hydroxy-2-methyl-3-oxobutanoate | cytosol | 2.2.1.6, 4.1.3.18 | gva:HMPREF0424_1043 | -
rxn29946_c: Valine--Pyruvate Aminotransferase | L-Valine + Pyruvate <-> 3-Methyl-2-oxobutanoate + L-Alanine | cytosol | 2.6.1.66 | gva:HMPREF0424_1311 or gva:HMPREF0424_0819 | -

Genes: gva:HMPREF0424_1043, gva:HMPREF0424_1311, gva:HMPREF0424_0819